Butanoate metabolism in Staphylococcus epidermidis NIHLM095
Subsystem of AGORA2 Staphylococcus epidermidis NIHLM095, a genome-scale metabolic model of Staphylococcus epidermidis NIHLM095, version 2.01. It holds 7 reactions and 11 genes.

- 2-Oxoglutarate + H+ + NADH <=> 2-hydroxyglutarate + NAD+ in the cytosol. 2-hydroxyglutarate dehydrogenase (EC 1.1.99.2), encoded by WP_002493953.1.
- (S)-2-Acetolactate + H+ => (R)-Acetoin + CO2 in the cytosol. acetolactate decarboxylase (EC 4.1.1.5), encoded by HMPREF9995_RS06370 or WP_002447055.1.
- (R)-Acetoin + CoA + NAD+ <=> Acetaldehyde + Acetyl-CoA + H+ + NADH in the cytosol. acetoin dehydrogenase complex (EC 2.3.1.190), encoded by HMPREF9995_RS08760 and HMPREF9995_RS08745 and HMPREF9995_RS08755 and HMPREF9995_RS08750.
- R R 2 3 Butanediol + NAD+ <=> (R)-Acetoin + H+ + NADH in the cytosol. R R butanediol dehydrogenase (EC 1.1.1.4), encoded by HMPREF9995_RS06010.
- crotonoyl-CoA(4-) + H+ + NADH <=> Butanoyl-CoA + NAD+ in the cytosol. acyl-CoA dehydrogenase (butanoyl-CoA) (EC 1.3.8.1), encoded by HMPREF9995_RS09650.
- Acetoacetyl-CoA + H+ + NADPH => (S)-3-hydroxybutanoyl-CoA(4-) + NADP+ in the cytosol. acetoacetyl-CoA reductase reversible, encoded by WP_002485988.1 or WP_002485988.1.
- (S,S)-2,3-Butanediol + NAD+ <=> (S)-Acetoin + H+ + NADH in the cytosol. (S,S)-Butane-2,3-diol:NAD+ oxidoreductase (EC 1.1.1.76), encoded by HMPREF9995_RS08480.

Genes: WP_002493953.1, HMPREF9995_RS06370, WP_002447055.1, HMPREF9995_RS09650, HMPREF9995_RS08760, HMPREF9995_RS08745, HMPREF9995_RS08755, HMPREF9995_RS08750, HMPREF9995_RS06010, WP_002485988.1, HMPREF9995_RS08480